One subsystem of Result_Arabidopsis_CoreModel (ankueken/SCC), a genome-scale metabolic model of Arabidopsis thaliana: 5 reactions and 16 genes.

1. iCit dehydrogenase, EC 1.1.1.41
   NAD+ + Isocitrate → CO2, carbon dioxide + NADH + alpha-Ketoglutarate, 2-Oxoglutarate  (mitochondrion)
   Genes: (IDH1 or IDH2 or IDH-III) and (IDH-V or IDH-VI)

2. KG dehydrogenase, EC 1.2.4.2
   H+, proton + Lipoamide + alpha-Ketoglutarate, 2-Oxoglutarate → CO2, carbon dioxide + Succinyldihydrolipoamide  (mitochondrion)
   Genes: 2*(AT5G65750 or AT3G55410)

3. DHL succinyltransferase, EC 2.3.1.61
   CoA + Succinyldihydrolipoamide → Dihydrolipoamide + Succinyl-CoA  (mitochondrion)
   Genes: 3*(AT5G55070 or AT4G26910)

4. SCA-CoA ligase, EC 6.2.1.5
   Succinyl-CoA + ADP + Orthophosphate → CoA + Succinate + ATP  (mitochondrion)
   Genes: (AT5G08300 or AT5G23250) and AT2G20420

5. Fum hydratase, EC 4.2.1.2
   H2O, water + Fumarate → Malate  (mitochondrion)
   Genes: FUM1 or FUM2

Genes: IDH1, IDH2, IDH-III, IDH-V, IDH-VI, 2*, AT5G65750, AT3G55410, 3*, AT5G55070, AT4G26910, AT5G08300, AT5G23250, AT2G20420, FUM1, FUM2

Subsystem: tricarboxylic acid cycle